all_models_refined (auz107/DS_Lab): Nucleotides_PyrimidineMetabolism ; Nucleotides_PurineMetabolism ; Lipids_DolicholMetabolism
Organism: Plasmodium falciparum
8 reactions and 2 genes.

- ATP + UDP ⇌ ADP + UTP in the cytosol. nucleoside-diphosphate_kinase (EC 2.7.4.6), encoded by (PF13_0349) or (PFF0275c).
- ATP + CDP ⇌ ADP + CTP in the cytosol. nucleoside-diphosphate_kinase (EC 2.7.4.6), encoded by (PF13_0349) or (PFF0275c).
- ATP + dTDP ⇌ ADP + dTTP in the cytosol. nucleoside-diphosphate_kinase (EC 2.7.4.6), encoded by (PF13_0349) or (PFF0275c).
- ATP + dGDP ⇌ ADP + dGTP in the cytosol. nucleoside-diphosphate_kinase (EC 2.7.4.6), encoded by (PF13_0349) or (PFF0275c).
- ATP + dUDP ⇌ ADP + dUTP in the cytosol. nucleoside-diphosphate_kinase (EC 2.7.4.6), encoded by (PF13_0349) or (PFF0275c).
- ATP + dCDP ⇌ ADP + dCTP in the cytosol. nucleoside-diphosphate_kinase (EC 2.7.4.6), encoded by (PF13_0349) or (PFF0275c).
- ATP + dADP ⇌ ADP + dATP in the cytosol. nucleoside-diphosphate_kinase (EC 2.7.4.6), encoded by (PF13_0349) or (PFF0275c).
- ATP + GDP ⇌ ADP + GTP in the cytosol. nucleoside-diphosphate_kinase (EC 2.7.4.6), encoded by (PF13_0349) or (PFF0275c).

Genes: PF13_0349, PFF0275c